Purine metabolism in Lactiplantibacillus plantarum
Subsystem of Lactobacillus plantarum strain C410L1 (Tjmoutinho/Lactobacillus), a genome-scale metabolic model of Lactiplantibacillus plantarum. It holds 46 reactions and 40 genes.
The model file names no subsystems; reactions are grouped by the subsystem or pathway that their identifiers have in BiGG, VMH, KEGG or MetaCyc, so a group may be only a fragment of its pathway.

1. ATP phosphohydrolase (protein-secreting) (rxn00062_c), EC 3.6.1.15, 3.6.1.3, 3.6.1.5
   H2O + ATP -> ADP + Phosphate + H+  (cytosol)
   Genes: 1590_._310_._peg_._1772 or 1590_._310_._peg_._2125

2. ATP:adenylylsulfate 3'-phosphotransferase (rxn00361_c), EC 2.7.1.25
   ATP + APS <-> ADP + 3-phosphoadenylylsulfate + H+  (cytosol)
   Genes: 1590_._310_._peg_._1305

3. guanosine-3',5'-bis(diphosphate) 3'-diphosphohydrolase (rxn00242_c), EC 3.1.7.2
   H2O + Guanosine 3',5'-bis(diphosphate) -> PPi + GDP  (cytosol)
   Genes: 1590_._310_._peg_._790

4. ATP:AMP phosphotransferase (rxn00097_c), EC 2.7.4.3
   ATP + AMP + H+ <-> 2 ADP  (cytosol)
   Genes: 1590_._310_._peg_._1635

5. 2'-Deoxyguanosine 5'-triphosphate:oxydized-thioredoxin 2'-oxidoreductase (rxn05234_c), EC 1.17.4.2
   GTP + trdrd -> H2O + dGTP + trdox  (cytosol)
   Genes: 1590_._310_._peg_._11

6. ATP:dGDP phosphotransferase (rxn01353_c), EC 2.7.4.6
   ATP + dGDP <-> ADP + dGTP  (cytosol)
   Genes: 1590_._310_._peg_._2259

7. ATP:deoxyguanosine 5'-phosphotransferase (rxn01444_c), EC 2.7.1.113
   ATP + Deoxyguanosine <-> ADP + H+ + dGMP  (cytosol)
   Genes: ((1590_._310_._peg_._1404 or 1590_._310_._peg_._1669) and (1590_._310_._peg_._1404 or 1590_._310_._peg_._1669)) or (1590_._310_._peg_._1404 or 1590_._310_._peg_._1669)

8. ATP:(d)GMP phosphotransferase (rxn01509_c), EC 2.7.4.12, 2.7.4.8
   ATP + H+ + dGMP <-> ADP + dGDP  (cytosol)
   Genes: 1590_._310_._peg_._1131 or 1590_._310_._peg_._1131

9. Adenosine ribohydrolase (rxn00927_c), EC 3.2.2.1, 3.2.2.7, 3.2.2.8
   H2O + Adenosine <-> D-Ribose + Adenine  (cytosol)
   Genes: 1590_._310_._peg_._282

10. Xanthosine ribohydrolase (rxn01545_c), EC 3.2.2.1, 3.2.2.8
   H2O + Xanthosine <-> D-Ribose + XAN  (cytosol)
   Genes: 1590_._310_._peg_._282

11. Inosine ribohydrolase (rxn01299_c), EC 3.2.2.1, 3.2.2.2, 3.2.2.8
   H2O + Inosine <-> D-Ribose + HYXN  (cytosol)
   Genes: 1590_._310_._peg_._282

12. Guanosine ribohydrolase (rxn01226_c), EC 3.2.2.1, 3.2.2.8
   H2O + Guanosine <-> D-Ribose + Guanine  (cytosol)
   Genes: 1590_._310_._peg_._282

13. GMP:diphosphate 5-phospho-alpha-D-ribosyltransferase (rxn00915_c), EC 2.4.2.22, 2.4.2.7, 2.4.2.8
   PRPP + Guanine -> PPi + H+ + GMP  (cytosol)
   Genes: 1590_._310_._peg_._2034

14. inosine-5'-phosphate:NADP+ oxidoreductase (aminating) (rxn00837_c), EC 1.6.6.8, 1.7.1.7
   NADPH + 2 H+ + GMP -> NADP + NH3 + IMP  (cytosol)
   Genes: 1590_._310_._peg_._2760

15. IMP:L-aspartate ligase (GDP-forming) (rxn00838_c), EC 6.3.4.4
   GTP + L-Aspartate + IMP -> Phosphate + GDP + 2 H+ + Adenylosuccinate  (cytosol)
   Genes: 1590_._310_._peg_._2761

16. N6-(1,2-dicarboxyethyl)AMP AMP-lyase (fumarate-forming) (rxn00800_c), EC 4.3.2.2
   Adenylosuccinate <-> AMP + Fumarate  (cytosol)
   Genes: 1590_._310_._peg_._2762 or 1590_._310_._peg_._2762

17. 1-(5'-Phosphoribosyl)-5-amino-4-(N-succinocarboxamide)-imidazole AMP-lyase (rxn03136_c), EC 4.3.2.2
   SAICAR <-> H+ + Fumarate + AICAR  (cytosol)
   Genes: 1590_._310_._peg_._2762 or 1590_._310_._peg_._2762

18. 10-Formyltetrahydrofolate:5'-phosphoribosyl-5-amino-4-imidazolecarboxamide formyltransferase (rxn03137_c), EC 2.1.2.3
   10-Formyltetrahydrofolate + AICAR <-> Tetrahydrofolate + FAICAR  (cytosol)
   Genes: 1590_._310_._peg_._187 and 1590_._310_._peg_._187

19. 10-Formyltetrahydrofolate:5'-phosphoribosylglycinamide formyltransferase (rxn03004_c), EC 2.1.2.2
   10-Formyltetrahydrofolate + GAR <-> H+ + Tetrahydrofolate + N-Formyl-GAR  (cytosol)
   Genes: 1590_._310_._peg_._186 or 1590_._310_._peg_._186

20. 5'-Phosphoribosylformylglycinamide:L-glutamine amido-ligase (ADP-forming) (rxn03084_c), EC 6.3.5.3
   H2O + ATP + L-Glutamine + N-Formyl-GAR -> ADP + Phosphate + L-Glutamate + H+ + 5'-Phosphoribosylformylglycinamidine  (cytosol)
   Genes: (1590_._310_._peg_._182 or 1590_._310_._peg_._183) and 1590_._310_._peg_._180 and 1590_._310_._peg_._181

21. 2-(Formamido)-N1-(5-phosphoribosyl)acetamidine cyclo-ligase (ADP-forming) (rxn02937_c), EC 6.3.3.1
   ATP + 5'-Phosphoribosylformylglycinamidine <-> ADP + Phosphate + H+ + AIR  (cytosol)
   Genes: 1590_._310_._peg_._185 or 1590_._310_._peg_._185

22. IMP 1,2-hydrolase (decyclizing) (rxn00832_c), EC 2.1.2.3, 3.5.4.10
   H2O + IMP <-> FAICAR  (cytosol)
   Genes: 1590_._310_._peg_._187 and 1590_._310_._peg_._187

23. IMP:NAD+ oxidoreductase (rxn00834_c), EC 1.1.1.205
   H2O + NAD + IMP <-> NADH + H+ + XMP  (cytosol)
   Genes: 1590_._310_._peg_._2828

24. ATP:GMP phosphotransferase (rxn00239_c), EC 2.7.4.8
   ATP + H+ + GMP <-> ADP + GDP  (cytosol)
   Genes: 1590_._310_._peg_._1131 or 1590_._310_._peg_._1131

25. IMP:diphosphate phospho-D-ribosyltransferase (rxn00836_c), EC 2.4.2.8
   PRPP + HYXN -> PPi + H+ + IMP  (cytosol)
   Genes: 1590_._310_._peg_._2034

26. XMP:pyrophosphate phosphoribosyltransferase (rxn01544_c), EC 2.4.2.22, 2.4.2.8
   PRPP + XAN -> PPi + H+ + XMP  (cytosol)
   Genes: 1590_._310_._peg_._2034 or 1590_._310_._peg_._1521

27. Adenine aminohydrolase (rxn00926_c), EC 3.5.4.2
   H2O + H+ + Adenine -> NH3 + HYXN  (cytosol)
   Genes: 1590_._310_._peg_._2709

28. AMP:diphosphate phospho-D-ribosyltransferase (rxn00139_c), EC 2.4.2.7, 2.4.2.8
   PRPP + Adenine -> PPi + AMP + H+  (cytosol)
   Genes: 1590_._310_._peg_._1436 or 1590_._310_._peg_._719

29. 5-phosphoribosylamine:diphosphate phospho-alpha-D-ribosyltransferase (glutamate-amidating) (rxn00790_c), EC 2.4.2.14
   H2O + L-Glutamine + PRPP -> PPi + L-Glutamate + H+ + 5-Phosphoribosylamine  (cytosol)
   Genes: 1590_._310_._peg_._184 or 1590_._310_._peg_._1095

30. 5-Phospho-D-ribosylamine:glycine ligase (ADP-forming) (rxn02895_c), EC 6.3.4.13
   ATP + Glycine + 5-Phosphoribosylamine -> ADP + Phosphate + H+ + GAR  (cytosol)
   Genes: 1590_._310_._peg_._188

31. ATP:GDP phosphotransferase (rxn00237_c), EC 2.7.4.6
   ATP + GDP <-> ADP + GTP  (cytosol)
   Genes: 1590_._310_._peg_._2259

32. 1-(5-Phosphoribosyl)-5-amino-4-carboxyimidazole:L-aspartate ligase (ADP-forming) (rxn03147_c), EC 6.3.2.6
   ATP + L-Aspartate + 5'-Phosphoribosyl-4-carboxy-5-aminoimidazole -> ADP + Phosphate + H+ + SAICAR  (cytosol)
   Genes: 1590_._310_._peg_._179 or 1590_._310_._peg_._185

33. ATP:IDP phosphotransferase (rxn00515_c), EC 2.7.4.6
   ATP + IDP <-> ADP + ITP  (cytosol)
   Genes: 1590_._310_._peg_._2259

34. ADPribose ribophosphohydrolase (rxn00775_c), EC 3.6.1.-, 3.6.1.13, 3.6.1.21
   H2O + ADPribose -> AMP + 2 H+ + ribose-5-phosphate  (cytosol)
   Genes: 1590_._310_._peg_._632

35. ATP:deoxyadenosine 5'-phosphotransferase (rxn01508_c), EC 2.7.1.76
   ATP + Deoxyadenosine <-> ADP + H+ + dAMP  (cytosol)
   Genes: (1590_._310_._peg_._1404 or 1590_._310_._peg_._1669) and (1590_._310_._peg_._1404 or 1590_._310_._peg_._1669)

36. ATP:dAMP phosphotransferase (rxn01127_c), EC 2.7.4.11, 2.7.4.3
   ATP + H+ + dAMP <-> ADP + dADP  (cytosol)
   Genes: 1590_._310_._peg_._1635

37. ATP:dADP phosphotransferase (rxn00839_c), EC 2.7.4.6
   ATP + dADP <-> ADP + dATP  (cytosol)
   Genes: 1590_._310_._peg_._2259

38. 2'-Deoxyadenosine 5'-diphosphate:oxidized-thioredoxin 2'-oxidoreductase (rxn05231_c), EC 1.17.4.1
   ADP + trdrd -> H2O + dADP + trdox  (cytosol)
   Genes: 1590_._310_._peg_._1961 and 1590_._310_._peg_._1962 and 1590_._310_._peg_._225

39. ATP:GTP 3'-diphosphotransferase (rxn00303_c), EC 2.7.6.5
   ATP + GTP <-> AMP + 2 H+ + Guanosine 5'-triphosphate,3'-diphosphate  (cytosol)
   Genes: 1590_._310_._peg_._790 or (1590_._310_._peg_._2220 or 1590_._310_._peg_._598)

40. 2',3'-Cyclic AMP 3'-nucleotidohydrolase (rxn02521_c), EC 3.1.4.16
   H2O + 2',3'-Cyclic AMP -> H+ + 3'-AMP  (cytosol)
   Genes: 1590_._310_._peg_._2669

41. 2',3'-Cyclic GMP 3'-nucleotidohydrolase (rxn03483_c), EC 3.1.4.16
   H2O + 2',3'-Cyclic GMP -> H+ + Gp  (cytosol)
   Genes: 1590_._310_._peg_._2669

42. ATP:adenosine 5'-phosphotransferase (rxn00134_c), EC 2.7.1.20, 2.7.1.74
   ATP + Adenosine <-> ADP + AMP + H+  (cytosol)
   Genes: 1590_._310_._peg_._1221

43. 2'-Deoxyguanosine 5'-diphosphate:oxidized-thioredoxin 2'-oxidoreductase (rxn05233_c), EC 1.17.4.1
   GDP + trdrd -> H2O + dGDP + trdox  (cytosol)
   Genes: 1590_._310_._peg_._1961 and 1590_._310_._peg_._1962 and 1590_._310_._peg_._225

44. 5-Hydroxyisourate amidohydrolase (rxn04453_c), EC 3.5.2.17
   H2O + 5-Hydroxyisourate -> H+ + 5-Hydroxy-2-oxo-4-ureido-2,5-dihydro-1H-imidazole-5-carboxylate  (cytosol)
   Genes: 1590_._310_._peg_._201

45. rxn04457 (rxn04457_c)
   5-Hydroxy-2-oxo-4-ureido-2,5-dihydro-1H-imidazole-5-carboxylate -> CO2 + (R)-Allantoin  (cytosol)

46. 2'-Deoxyadenosine 5'-triphosphate:oxydized-thioredoxin 2'-oxidoreductase (rxn05232_c), EC 1.17.4.2
   ATP + trdrd -> H2O + dATP + trdox  (cytosol)
   Genes: 1590_._310_._peg_._11